Teichoic acid biosynthesis - Acetobacter pasteurianus IFO 3283-32
KEGG pathway apz00552
Organism: Acetobacter pasteurianus IFO 3283-32 (Prokaryotes > Bacteria > Alphaproteobacteria > Acetobacter)
Genes are placed on KEGG's reference pathway by orthology. The organism may not use every step.
Class: Metabolism > Glycan biosynthesis and metabolism

[Reactions]
di-trans,poly-cis-Undecaprenyl diphosphate => di-trans,poly-cis-Undecaprenyl phosphate. di-trans,poly-cis-Undecaprenyl diphosphate + H2O <=> di-trans,poly-cis-Undecaprenyl phosphate + Orthophosphate (R05627, EC 3.6.1.27). Catalysed by undecaprenyl-diphosphatase: APA32_11380.
